Nitrogen metabolism in Bdellovibrio bacteriovorus EC13
Subsystem of EMBL GEMs Bdellovibrio bacteriovorus EC13, a genome-scale metabolic model of Bdellovibrio bacteriovorus EC13. It holds 6 reactions and 6 genes.
The model file names no subsystems; reactions are grouped by the subsystem or pathway that their identifiers have in BiGG, VMH, KEGG or MetaCyc, so a group may be only a fragment of its pathway.

1. GLYCL 2, EC 2.1.2.10
   CO2 + 5,10-Methylenetetrahydrofolate + Nicotinamide adenine dinucleotide - reduced + Ammonium -> Glycine + Nicotinamide adenine dinucleotide + 5,6,7,8-Tetrahydrofolate  (cytosol)
   Genes: WP_063206395.1

2. Carboxylic acid dissociation
   CO2 + H2O <-> Carbonic acid  (cytosol)
   Genes: WP_063208360.1 or WP_063209708.1

3. Nitric Oxide reductase (cytochrome b) periplasmic
   Menaquinol 8 [cytosol] + 2 Nitric oxide [periplasm] -> Menaquinone 8 [cytosol] + H2O [periplasm] + Nitrous oxide [periplasm]
   Genes: WP_063209743.1

4. Nitrite Reductase (Ubiquinole-8, periplasm)
   3 Ubiquinol-8 [cytosol] + 2 H+ [periplasm] + Nitrite [periplasm] -> 3 Ubiquinone-8 [cytosol] + 2 H2O [periplasm] + Ammonium [periplasm]

5. Nitrite Reductase (Menaquinole-8, periplasm)
   3 Menaquinol 8 [cytosol] + 2 H+ [periplasm] + Nitrite [periplasm] -> 3 Menaquinone 8 [cytosol] + 2 H2O [periplasm] + Ammonium [periplasm]
   Genes: WP_063209678.1 and WP_063209680.1

6. Nitrite reductase (cytochrome) periplasmic
   8 H+ + Nitrite + 6 Periplasmic cytochromes c type - reduced -> 2 H2O + Ammonium + 6 Periplasmic cytochromes c type oxidized  (periplasm)
   Genes: WP_063209678.1

Genes: WP_063206395.1, WP_063208360.1, WP_063209708.1, WP_063209743.1, WP_063209678.1, WP_063209680.1